# De Novo Triacylglycerol Biosynthesis TG(8:0/12:0/i-19:0) (SMP0110078, PW111121)

Organism: Bos taurus
Category: Metabolic

## Summary
A triglyceride (TG, triacylglycerol, TAG, or triacylglyceride) is an ester derived from glycerol and three fatty acids. Triglycerides are the main constituents of body fat in humans and other animals, as well as vegetable fat. They are also present in the blood to enable the bidirectional transference of adipose fat and blood glucose from the liver, and are a major component of human skin oils (Wikipedia). De novo biosynthesis of triglycerides is also known as the phosphatidic acid pathway, and it is mainly associated with the liver and adipose tissue. All membrane-localized enzymes are coloured dark green in the image. First, dihydroxyacetone phosphate (or glycerone phosphate) from glycolysis is used by the cytosolic enzyme glycerol-3-phosphate dehydrogenase [NAD(+)] to synthesize sn-glycerol 3-phosphate. Second, the mitochondrial outer membrane enzyme glycerol-3-phosphate acyltransferase esterifies an acyl-group to the sn-1 position of sn-glycerol 3-phosphate to form 1-acyl-sn-glycerol 3-phosphate (lysophosphatidic acid or LPA). The next three steps are localized to the endoplasmic reticulum membrane. The enzyme 1-acyl-sn-glycerol-3-phosphate acyltransferase converts LPA into phosphatidic acid (1,2-diacyl-sn-glycerol 3-phosphate) by esterifying an acyl-group to the sn-2 position of the glycerol backbone. Next, magnesium-dependent phosphatidate phosphatase catalyzes the conversion of phosphatidic acid into diacylglycerol. Last, the enzyme diacylglycerol O-acyltransferase synthesizes triacylglycerol from diacylglycerol and a fatty acyl-CoA.

## Proteins
Glycerol-3-phosphate dehydrogenase [NAD(+)], cytoplasmic (GPD1, Q5EA88); Dihydroxyacetone phosphate acyltransferase (GNPAT, A4IF87); Lipin 1 (LPIN1, E1BPE8); Diacylglycerol O-acyltransferase 1 (DGAT1, Q8MK44); 1-acyl-sn-glycerol-3-phosphate acyltransferase alpha (AGPAT1, Q95JH2)

## Metabolites
Coenzyme A; DG(8:0/12:0/0:0); Dihydroxyacetone phosphate; Glycerol 3-phosphate; Hydrogen Ion; Isononadecanoyl-CoA; LPA(8:0/0:0); Lauroyl-CoA; NAD; NADH; Octanoyl-CoA; PA(8:0/12:0); Phosphate; TG(8:0/12:0/i-19:0); Water

## Reactions and transport
1. NADH + Dihydroxyacetone phosphate + Hydrogen Ion => NAD + Glycerol 3-phosphate; catalysed by Glycerol-3-phosphate dehydrogenase [NAD(+)], cytoplasmic (GPD1)
2. Octanoyl-CoA + Glycerol 3-phosphate => Coenzyme A + LPA(8:0/0:0); catalysed by Dihydroxyacetone phosphate acyltransferase (GNPAT)
3. Transport: LPA(8:0/0:0) [Mitochondrial Outer Membrane] => LPA(8:0/0:0) [Endoplasmic Reticulum Membrane]
4. LPA(8:0/0:0) + Lauroyl-CoA => Coenzyme A + PA(8:0/12:0); catalysed by 1-acyl-sn-glycerol-3-phosphate acyltransferase alpha (AGPAT1)
5. PA(8:0/12:0) + Water => DG(8:0/12:0/0:0) + Phosphate; catalysed by Lipin 1 (LPIN1)
6. Isononadecanoyl-CoA + DG(8:0/12:0/0:0) => Coenzyme A + TG(8:0/12:0/i-19:0); catalysed by Diacylglycerol O-acyltransferase 1 (DGAT1)

## Linked pathways
Glycolysis via Dihydroxyacetone phosphate